Pathway: Butanoate metabolism - Shewanella baltica OS155
KEGG pathway sbl00650
Organism: Shewanella baltica OS155 (Prokaryotes > Bacteria > other Gammaproteobacteria > Shewanella)
The steps and any description are KEGG's general ones. This genome's genes are matched to them by orthology.
Class: Metabolism > Carbohydrate metabolism

[GABA (gamma-Aminobutyrate) shunt (module M00027, partly present)]
1. L-Glutamate => 4-Aminobutanoate. Reaction R00261. No gene is listed for this step.
2. 4-Aminobutanoate <=> Succinate semialdehyde. 4-Aminobutanoate + 2-Oxoglutarate <=> Succinate semialdehyde + L-Glutamate (R01648, EC 2.6.1.19). Catalysed by 4-aminobutyrate aminotransferase / (S)-3-amino-2-methylpropionate transaminase / 5-aminovalerate transaminase: Sbal_1114.
3. Succinate semialdehyde => Succinate. Succinate semialdehyde + NAD+ + H2O <=> Succinate + NADH + H+ (R00713, EC 1.2.1.16). Catalysed by succinate-semialdehyde dehydrogenase / glutarate-semialdehyde dehydrogenase: Sbal_1113, Sbal_3357. Alternatively: Succinate semialdehyde + NADP+ + H2O <=> Succinate + NADPH + H+ (R00714, EC 1.2.1.16, 1.2.1.79). Catalysed by succinate-semialdehyde dehydrogenase / glutarate-semialdehyde dehydrogenase: Sbal_1113, Sbal_3357.

[Further reactions]
- Acetyl-CoA <=> Acetoacetyl-CoA. 2 Acetyl-CoA <=> CoA + Acetoacetyl-CoA (R00238, EC 2.3.1.9). Catalysed by acetyl-CoA C-acetyltransferase: Sbal_1495.
- (S)-3-Hydroxy-3-methylglutaryl-CoA => Acetoacetate + Acetyl-CoA. (S)-3-Hydroxy-3-methylglutaryl-CoA <=> Acetyl-CoA + Acetoacetate (R01360, EC 4.1.3.4). Catalysed by hydroxymethylglutaryl-CoA lyase: Sbal_2832.
- Acetoacetate <=> Acetoacetyl-CoA. Succinyl-CoA + Acetoacetate <=> Succinate + Acetoacetyl-CoA (R00410, EC 2.8.3.5). Catalysed by 3-oxoacid CoA-transferase subunit A: Sbal_2833; 3-oxoacid CoA-transferase subunit B: Sbal_2834.
- Succinate <=> Fumarate. Quinone + Succinate <=> Hydroquinone + Fumarate (R02164, EC 1.3.5.1). Catalysed by succinate dehydrogenase flavoprotein subunit: Sbal_3750, Sbal_3935; succinate dehydrogenase flavoprotein subunit: Sbal_2517; succinate dehydrogenase iron-sulfur subunit: Sbal_2516; succinate dehydrogenase cytochrome b subunit: Sbal_2519; succinate dehydrogenase membrane anchor subunit: Sbal_2518; succinate dehydrogenase iron-sulfur subunit: Sbal_3751, Sbal_3934; succinate dehydrogenase subunit C: Sbal_3749, Sbal_3936, Sbal_3937.
- Fumarate <=> Succinate. Succinate + 2 Ferricytochrome c <=> Fumarate + 2 Ferrocytochrome c (R13137, EC 1.3.2.4). Catalysed by fumarate reductase (cytochrome): Sbal_0859.
- Pyruvate => Acetyl-CoA. Acetyl-CoA + Formate <=> CoA + Pyruvate (R00212, EC 2.3.1.54). Catalysed by formate C-acetyltransferase: Sbal_2671.
- Pyruvate => (S)-2-Acetolactate. (S)-2-Acetolactate + CO2 <=> 2 Pyruvate (R00226, EC 2.2.1.6). Catalysed by acetolactate synthase I/II/III large subunit: Sbal_2386, Sbal_4031; acetolactate synthase I/III small subunit: Sbal_2387; acetolactate synthase II small subunit: Sbal_4030.
- Butanal => Butanoyl-CoA. Butanal + CoA + NAD+ <=> Butanoyl-CoA + NADH + H+ (R01172, EC 1.2.1.10). Catalysed by acetaldehyde dehydrogenase / alcohol dehydrogenase: Sbal_1922.
- Crotonoyl-CoA => Butanoyl-CoA. Butanoyl-CoA + NAD+ <=> Crotonoyl-CoA + NADH + H+ (R01171, EC 1.3.1.44). Catalysed by enoyl-[acyl-carrier protein] reductase / trans-2-enoyl-CoA reductase (NAD+): Sbal_1610.
- Crotonoyl-CoA <=> (S)-3-Hydroxybutanoyl-CoA. (S)-3-Hydroxybutanoyl-CoA <=> Crotonoyl-CoA + H2O (R03026, EC 4.2.1.17). Catalysed by 3-hydroxyacyl-CoA dehydrogenase / enoyl-CoA hydratase / 3-hydroxybutyryl-CoA epimerase: Sbal_2760; 3-hydroxyacyl-CoA dehydrogenase / enoyl-CoA hydratase / 3-hydroxybutyryl-CoA epimerase / enoyl-CoA isomerase: Sbal_0021.
- (S)-3-Hydroxybutanoyl-CoA <=> Acetoacetyl-CoA. (S)-3-Hydroxybutanoyl-CoA + NAD+ <=> Acetoacetyl-CoA + NADH + H+ (R01975, EC 1.1.1.35). Catalysed by 3-hydroxyacyl-CoA dehydrogenase / enoyl-CoA hydratase / 3-hydroxybutyryl-CoA epimerase: Sbal_2760; 3-hydroxyacyl-CoA dehydrogenase / enoyl-CoA hydratase / 3-hydroxybutyryl-CoA epimerase / enoyl-CoA isomerase: Sbal_0021.
- (S)-3-Hydroxybutanoyl-CoA <=> (R)-3-Hydroxybutanoyl-CoA (R03276, EC 5.1.2.3). Catalysed by 3-hydroxyacyl-CoA dehydrogenase / enoyl-CoA hydratase / 3-hydroxybutyryl-CoA epimerase: Sbal_2760; 3-hydroxyacyl-CoA dehydrogenase / enoyl-CoA hydratase / 3-hydroxybutyryl-CoA epimerase / enoyl-CoA isomerase: Sbal_0021.
- Glutaconyl-1-CoA => Crotonoyl-CoA. Glutaconyl-1-CoA <=> Crotonoyl-CoA + CO2 (R03028, EC 1.3.8.6, 7.2.4.5). Catalysed by carboxybiotin decarboxylase: Sbal_1026.
